Histidine metabolism in an organism or community that the file does not name
Subsystem of tscotoductus (SophiaSantos/DesignOptimizationMicrobialCommunities), a genome-scale metabolic model of an organism or community that the file does not name. It holds 12 reactions.
The model file names no subsystems; reactions are grouped by the subsystem or pathway that their identifiers have in BiGG, VMH, KEGG or MetaCyc, so a group may be only a fragment of its pathway.

reaction | equation | compartment | EC | gene rule | PMID
R01166__cytop: Carnosine + H2O <=> beta-Alanine + L-Histidine | Carnosine + H2O <-> L-Histidine + beta-Alanine | cytoplasmic | - | - | -
R01163__cytop: L-Histidinal + H2O + NAD+ <=> L-Histidine + NADH + H+ | NAD+ + H2O + L-Histidinal <-> L-Histidine + NADH + H+ | cytoplasmic | - | - | -
R01071__cytop: ATP + 5-Phospho-alpha-D-ribose 1-diphosphate => Diphosphate + 1-(5-Phospho-D-ribosyl)-ATP | ATP + 5-Phospho-alpha-D-ribose 1-diphosphate -> 1-(5-Phospho-D-ribosyl)-ATP + Diphosphate | cytoplasmic | - | - | -
R04035__cytop: H2O + 1-(5-Phospho-D-ribosyl)-ATP => Diphosphate + Phosphoribosyl-AMP | 1-(5-Phospho-D-ribosyl)-ATP + H2O -> Diphosphate + Phosphoribosyl-AMP | cytoplasmic | - | - | -
R04037__cytop: Phosphoribosyl-AMP + H2O <=> 5-(5-Phospho-D-ribosylaminoformimino)-1-(5-phosphoribosyl)-imidazole-4-carboxamide | H2O + Phosphoribosyl-AMP <-> 5-(5-Phospho-D-ribosylaminoformimino)-1-(5-phosphoribosyl)-imidazole-4-carboxamide | cytoplasmic | - | - | -
R04640__cytop: 5-(5-Phospho-D-ribosylaminoformimino)-1-(5-phosphoribosyl)-imidazole-4-carboxamide <=> N-(5'-Phospho-D-1'-ribulosylformimino)-5-amino-1-(5''-phospho-D-ribosyl)-4-imidazolecarboxamide | 5-(5-Phospho-D-ribosylaminoformimino)-1-(5-phosphoribosyl)-imidazole-4-carboxamide <-> N-(5'-Phospho-D-1'-ribulosylformimino)-5-amino-1-(5''-phospho-D-ribosyl)-4-imidazolecarboxamide | cytoplasmic | - | - | -
R04558__cytop: L-Glutamine + N-(5'-Phospho-D-1'-ribulosylformimino)-5-amino-1-(5''-phospho-D-ribosyl)-4-imidazolecarboxamide => L-Glutamate + D-erythro-1-(Imidazol-4-yl)glycerol 3-phosphate + 1-(5'-Phosphoribosyl)-5-amino-4-imidazolecarboxamide | L-Glutamine + N-(5'-Phospho-D-1'-ribulosylformimino)-5-amino-1-(5''-phospho-D-ribosyl)-4-imidazolecarboxamide -> D-erythro-1-(Imidazol-4-yl)glycerol 3-phosphate + 1-(5'-Phosphoribosyl)-5-amino-4-imidazolecarboxamide + L-Glutamate | cytoplasmic | - | - | -
R03457__cytop: D-erythro-1-(Imidazol-4-yl)glycerol 3-phosphate => 3-(Imidazol-4-yl)-2-oxopropyl phosphate + H2O | D-erythro-1-(Imidazol-4-yl)glycerol 3-phosphate -> 3-(Imidazol-4-yl)-2-oxopropyl phosphate + H2O | cytoplasmic | - | - | -
R03243__cytop: 3-(Imidazol-4-yl)-2-oxopropyl phosphate + L-Glutamate <=> 2-Oxoglutarate + L-Histidinol phosphate | 3-(Imidazol-4-yl)-2-oxopropyl phosphate + L-Glutamate <-> L-Histidinol phosphate + 2-Oxoglutarate | cytoplasmic | - | - | -
R03013__cytop: L-Histidinol phosphate + H2O => L-Histidinol + Orthophosphate | L-Histidinol phosphate + H2O -> L-Histidinol + Orthophosphate | cytoplasmic | - | - | -
R03012__cytop: L-Histidinol + NAD+ <=> L-Histidinal + NADH + H+ | L-Histidinol + NAD+ <-> NADH + L-Histidinal + H+ | cytoplasmic | - | - | -
R00525__cytop: N-Formyl-L-glutamate + H2O => Formate + L-Glutamate | H2O + N-Formyl-L-glutamate -> L-Glutamate + Formate | cytoplasmic | - | - | -